KBase model GCF_000017565.1: Taurine and hypotaurine metabolism
Organism: Parvibaculum lavamentivorans DS-1
3 reactions and 8 genes.
The model file names no subsystems; reactions are grouped by the subsystem or pathway that their identifiers have in BiGG, VMH, KEGG or MetaCyc, so a group may be only a fragment of its pathway.

reaction | equation | compartment | EC | gene rule | PMID
rxn00225_c0: ATP:acetate phosphotransferase | ATP + Acetate <-> ADP + Acetylphosphate | cytosol | 2.7.2.1, 2.7.2.15 | PLAV_RS17535 | -
rxn00173_c0: acetyl-CoA:phosphate acetyltransferase | Phosphate + Acetyl-CoA <-> CoA + Acetylphosphate | cytosol | 2.3.1.8 | PLAV_RS17525 | -
rxn03630_c0: Taurine, 2-oxoglutarate:O2 oxidoreductase (sulfite-forming) | O2 + 2-Oxoglutarate + Taurine -> CO2 + Succinate + Sulfite + Aminoacetaldehyde | cytosol | 1.14.11.17 | PLAV_RS12685 and PLAV_RS05030 and PLAV_RS04215 and PLAV_RS05020 and PLAV_RS04220 and PLAV_RS10150 | -